AGORA2 Bacteroidetes oral taxon 274 str F0058: Aminosugar metabolism
Organism: Bacteroidetes oral taxon 274 str F0058
7 reactions and 5 genes.

- D-Fructose 6-phosphate + L-glutamine → D-Glucosamine 6-phosphate + L-glutamate in the cytosol. Glutamine-Fructose-6-Phosphate Transaminase (EC 2.6.1.16), encoded by HMPREF0156_RS09450.
- N-Acetyl-D-glucosamine 1-phosphate + H+ + UTP → Diphosphate + UDP-N-acetyl-alpha-D-glucosamine(2-) in the cytosol. UDP-N-Acetylglucosamine Diphosphorylase (EC 2.7.7.23), no gene assigned.
- UDP-N-acetyl-alpha-D-glucosamine(2-) ⇌ UDP-N-acetyl-D-mannosamine in the cytosol. UDP-N-acetylglucosamine 2-epimerase (EC 5.1.3.14), encoded by HMPREF0156_RS05705.
- H2O + UDP-N-acetyl-alpha-D-glucosamine(2-) ⇌ N-acetyl-D-mannosamine + H+ + UDP in the cytosol. UDP-N-acetyl-D-glucosamine 2-epimerase (Hydrolysis) (EC 3.2.1.183, 5.1.3.14, 5.1.3.7), encoded by HMPREF0156_RS05705.
- UDP-N-acetyl-alpha-D-glucosamine(2-) ⇌ UDP-N-acetyl-D-galactosamine(2-) in the cytosol. UDP-N-Acetylglucosamine 4-Epimerase (EC 5.1.3.7), encoded by HMPREF0156_RS03750.
- (R)-3-Hydroxytetradecanoyl-[acyl-carrier protein] + UDP-N-acetyl-alpha-D-glucosamine(2-) ⇌ acyl carrier protein + UDP-3-O-(3-hydroxytetradecanoyl)-N-acetylglucosamine in the cytosol. UDP-N-acetylglucosamine acyltransferase (EC 2.3.1.129), encoded by HMPREF0156_RS08920.
- Phosphoenolpyruvate + UDP-N-acetyl-alpha-D-glucosamine(2-) ⇌ phosphate + UDP-N-acetyl-3-O-(1-carboxyvinyl)-D-glucosamine in the cytosol. UDP-N-acetylglucosamine 1-carboxyvinyltransferase (EC 2.5.1.7), encoded by HMPREF0156_RS05350.